SRR9220565.asm1 (Gibbons-Lab/2021_microbiome_course_data): Inorganic Ion Transport and Metabolism
Organism: an organism or community that the file does not name
105 reactions and 115 genes.
The model file names no subsystems; reactions are grouped by the subsystem or pathway that their identifiers have in BiGG, VMH, KEGG or MetaCyc, so a group may be only a fragment of its pathway.

reaction | equation | compartment | EC | gene rule | PMID
ASR: Arsenate reductase | Arsenate + 2 Reduced glutathione + 2 H+ -> Arsenite + Oxidized glutathione + H2O | cytosol | 1.20.4.1 | k141_113_14 or (k141_10_176 and k141_71_15) | -
CA2t3pp: Calcium (Ca+2) transport out via proton antiport (periplasm) | Calcium [cytosol] + H+ [periplasm] -> Calcium [periplasm] + H+ [cytosol] | several | - | k141_10_44 | -
CAt6pp: Calcium / sodium antiporter (1:1) | Calcium [cytosol] + Sodium [periplasm] <-> Calcium [periplasm] + Sodium [cytosol] | several | - | k141_62_21 | -
CPGNR2: Coprogen(Fe(III)) reductase | 2 Coprogen + Reduced FMN -> 2 Coprogen unloaded (no Fe(III)) + 2 Fe2+ + FMN C17H19N4O9P + 2 H+ | cytosol | - | - | -
CPGNUtpp: Coprogen unloaded secretion | Coprogen unloaded (no Fe(III)) [cytosol] + H+ [periplasm] -> Coprogen unloaded (no Fe(III)) [periplasm] + H+ [cytosol] | several | - | - | -
CPGNUtex: Coprogen unloaded secretion (extracellular) | Coprogen unloaded (no Fe(III)) [periplasm] + H+ [periplasm] -> Coprogen unloaded (no Fe(III)) [extracellular space] + H+ [cytosol] | several | - | - | -
FE2t3pp: Iron (Fe+2) transport out via proton antiport (periplasm) | Fe2+ [cytosol] + H+ [periplasm] -> Fe2+ [periplasm] + H+ [cytosol] | several | - | k141_171_53 | -
FE2abcpp: Iron (II) transport via ABC system (periplasm) | ATP [cytosol] + Fe2+ [periplasm] + H2O [cytosol] -> ADP [cytosol] + Fe2+ [cytosol] + H+ [cytosol] + Phosphate [cytosol] | several | - | k141_40_71 or (k141_15_24 and k141_15_25 and k141_15_26 and k141_15_27) | -
FE2t2pp: Iron (II) transport in via proton symport (periplasm) | Fe2+ [periplasm] + H+ [periplasm] -> Fe2+ [cytosol] + H+ [cytosol] | several | - | k141_46_105 | -
FE2tpp: Iron (+2) transport in via permease (no H+) | Fe2+ [periplasm] -> Fe2+ [cytosol] | several | - | k141_91_27 | -
FEROpp: Ferroxidase | 4 Fe2+ + 4 H+ + O2 -> 4 Iron (Fe3+) + 2 H2O | periplasm | 1.16.3.1 | k141_229_58 or k141_43_17 | -
FE3abcpp: Iron (III) transport via ABC system (periplasm to cytoplasm) | ATP [cytosol] + Iron (Fe3+) [periplasm] + H2O [cytosol] -> ADP [cytosol] + Iron (Fe3+) [cytosol] + H+ [cytosol] + Phosphate [cytosol] | several | 3.6.3.30 | k141_104_85 or (k141_104_85 and k141_69_5) or (k141_38_5 and k141_43_69) or (k141_38_5 and k141_91_113) | -
CU1Opp: Cuprous Oxidase (Cu+1) | 4 Cu+ + 4 H+ + O2 -> 4 Copper + 2 H2O | periplasm | 1.16.3 | k141_43_17 | -
CU2tpp: Copper transport in via permease (no H+) | Copper [periplasm] -> Copper [cytosol] | several | - | k141_91_27 | -
CU2abcpp: Copper (Cu+2) ABC transporter (periplasm) | ATP [cytosol] + Copper [cytosol] + H2O [cytosol] -> ADP [cytosol] + Copper [periplasm] + H+ [cytosol] + Phosphate [cytosol] | several | 3.6.3.4 | k141_20_40 or k141_45_110 | -
CYANSTpp: Cyanide sulfurtransferase (periplasmic) | Hydrogen cyanide + Thiosulfate -> H+ + Sulfite + Thiocyanate | periplasm | 2.8.1.1 | k141_104_86 or k141_215_43 | -
DHBSZ3FEtonex: 23dhbsz3  Fe III import | 2-3-dihydroxybenzoylserine trimer-Fe-III [extracellular space] + H+ [periplasm] -> 2-3-dihydroxybenzoylserine trimer-Fe-III [periplasm] + H+ [cytosol] | several | - | (k141_10_7 and k141_118_119 and k141_91_60 and k141_91_61) or (k141_10_7 and k141_168_2 and k141_91_60 and k141_91_61) | -
DHBSZ3FEabcpp: 23dhbsz3 Fe III transport via ABC system periplasm | ATP [cytosol] + 2-3-dihydroxybenzoylserine trimer-Fe-III [periplasm] + H2O [cytosol] -> ADP [cytosol] + 2-3-dihydroxybenzoylserine trimer-Fe-III [cytosol] + H+ [cytosol] + Phosphate [cytosol] | several | - | k141_168_11 and k141_168_7 and k141_168_8 and k141_168_9 | -
FE3DHBZS3R: Fe(III)-(2,3-dihydroxybenzoylserine)3 reductase via NADPH | 2 2-3-dihydroxybenzoylserine trimer-Fe-III + NADPH -> 2 2-3-dihydroxybenzoylserine trimer + 2 Fe2+ + 3 H+ + NADP+ | cytosol | - | k141_162_73 | -
DHBZS3H: 23DHBS polymer hydrolase | 2-3-dihydroxybenzoylserine trimer + H2O -> 2-3-dihydroxybenzoylserine dimer + 2,3-dihydroxybenzoylserine + H+ | cytosol | - | k141_168_3 | -
DHBZS2H: 23DHBS polymer hydrolase | 2-3-dihydroxybenzoylserine dimer + H2O -> 2 2,3-dihydroxybenzoylserine + H+ | cytosol | - | k141_168_3 | -
FEDHBZS3R1: Fe3dhbzs3 Fe III reduction and offloading | FADH2 + 2 2-3-dihydroxybenzoylserine trimer-Fe-III -> 2 2-3-dihydroxybenzoylserine trimer + FAD + 2 Fe2+ + 4 H+ | cytosol | - | k141_168_3 | -
FEDHBZS3R2: Fe3dhbzs3 Fe III reduction and offloading | 2 2-3-dihydroxybenzoylserine trimer-Fe-III + Reduced FMN -> 2 2-3-dihydroxybenzoylserine trimer + 2 Fe2+ + FMN C17H19N4O9P + 4 H+ | cytosol | - | k141_168_3 | -
FEDHBZS3R3: Fe3dhbzs3 Fe III reduction and offloading | 2 2-3-dihydroxybenzoylserine trimer-Fe-III + Reduced riboflavin -> 2 2-3-dihydroxybenzoylserine trimer + 2 Fe2+ + 4 H+ + Riboflavin C17H20N4O6 | cytosol | - | k141_168_3 | -
FDMO: FMNH2-dependent monooxygenase | Reduced FMN + Isethionic acid + O2 -> FMN C17H19N4O9P + Glycolaldehyde + H2O + H+ + Sulfite | cytosol | 1.14.14.5 | k141_29_27 | -
FDMO2: FMNH2-dependent monooxygenase (methanesulfonate) | Reduced FMN + Methanesulfonate + O2 -> Formaldehyde + FMN C17H19N4O9P + H2O + H+ + Sulfite | cytosol | 1.14.14.34, 1.14.14.5 | k141_29_27 | -
FDMO3: FMNH2-dependent monooxygenase (ethanesulfonate) | Ethanesulfonate + Reduced FMN + O2 -> Acetaldehyde + FMN C17H19N4O9P + H2O + H+ + Sulfite | cytosol | - | k141_29_27 | -
FDMO4: FMNH2-dependent monooxygenase (butanesulfonate) | Butanesulfonate + Reduced FMN + O2 -> Butanal + FMN C17H19N4O9P + H2O + H+ + Sulfite | cytosol | 1.14.14.5 | k141_29_27 | -
FDMO6: FMNH2-dependent monooxygenase (sulfoacetate) | Reduced FMN + O2 + Sulfoacetate -> FMN C17H19N4O9P + Glyoxylate + H2O + H+ + Sulfite | cytosol | - | k141_29_27 | -
FE3DCITR5: Ferric-dicitrate reductase via nadph | 2 Fe(III)dicitrate + NADPH -> 4 Citrate + 2 Fe2+ + H+ + NADP+ | cytosol | - | k141_162_73 | -
FE3DCITabcpp: Iron transport from ferric-dicitrate via ABC system (periplasm) | ATP [cytosol] + Fe(III)dicitrate [periplasm] + H2O [cytosol] -> ADP [cytosol] + 2 Citrate [cytosol] + Iron (Fe3+) [cytosol] + H+ [cytosol] + Phosphate [cytosol] | several | - | k141_208_51 or (k141_104_40 and k141_223_48) or (k141_208_49 and k141_208_50 and k141_208_51) or (k141_60_6 and k141_60_7 and k141_60_8 and k141_60_9) | -
FE3DHBZSabcpp: Ferric 2,3-dihydroxybenzoylserine transport via ABC system (periplasm) | ATP [cytosol] + Ferric 2,3-dihydroxybenzoylserine [periplasm] + H2O [cytosol] -> ADP [cytosol] + Ferric 2,3-dihydroxybenzoylserine [cytosol] + H+ [cytosol] + Phosphate [cytosol] | several | - | k141_168_11 and k141_168_7 and k141_168_8 and k141_168_9 | -
FE3DHBZR: Release of Fe(III) from ferric 2,3-dihydroxybenzoylserine | Ferric 2,3-dihydroxybenzoylserine -> 2,3-dihydroxybenzoylserine + Iron (Fe3+) | cytosol | - | - | -
FE3HOXabcpp: Ferric-dicitrate transport via ABC system (periplasm) | ATP [cytosol] + Fe(III)hydroxamate [periplasm] + H2O [cytosol] -> ADP [cytosol] + Fe(III)hydroxamate [cytosol] + H+ [cytosol] + Phosphate [cytosol] | several | - | k141_208_49 and k141_208_50 and k141_208_51 | -
FE3HOXR2: Fe(III)hydroxamate reductase | 2 Fe(III)hydroxamate + Reduced FMN -> 2 Fe2+ + 2 Fe(III)hydoxamate, unloaded + FMN C17H19N4O9P + 2 H+ | cytosol | - | - | -
FE3HOXUtex: Fe(III)hydroxamate unloaded secretion | Fe(III)hydoxamate, unloaded [cytosol] + H+ [periplasm] -> Fe(III)hydoxamate, unloaded [periplasm] + H+ [cytosol] | several | - | - | -
FE3HOXUtpp: Fe(III)hydroxamate unloaded secretion (extracellular) | Fe(III)hydoxamate, unloaded [periplasm] + H+ [periplasm] -> Fe(III)hydoxamate, unloaded [extracellular space] + H+ [cytosol] | several | - | - | -
FEENTERabcpp: Fe-enterobactin transport via ABC system (periplasm) | ATP [cytosol] + Fe-enterobactin [periplasm] + H2O [cytosol] -> ADP [cytosol] + Fe-enterobactin [cytosol] + H+ [cytosol] + Phosphate [cytosol] | several | 3.6.3.34 | k141_168_11 and k141_168_7 and k141_168_8 and k141_168_9 | -
ENTERES2: Enterochelin Esterase (Fe containing) | Fe-enterobactin + 3 H2O -> 3 2,3-dihydroxybenzoylserine + Iron (Fe3+) + 2 H+ | cytosol | - | k141_168_3 | -
FEENTERES: Enterochelin Esterase (Fe containing) | Fe-enterobactin + H2O + H+ -> 2-3-dihydroxybenzoylserine trimer-Fe-III | cytosol | - | k141_168_3 | -
FEENTERR1: Fe-enterobactin reduction (Fe(III)-unloading) | FADH2 + 2 Fe-enterobactin -> 2 Enterochelin + FAD + 2 Fe2+ + 2 H+ | cytosol | - | k141_168_3 | -
ENTERES: Enterochelin Esterase | Enterochelin + 3 H2O -> 3 2,3-dihydroxybenzoylserine + 2 H+ | cytosol | 3.1.1 | k141_168_3 | -
ENTERH: Enterobactin hydrolase | Enterochelin + H2O -> 2-3-dihydroxybenzoylserine trimer | cytosol | - | k141_168_3 | -
FEENTERR2: Fe-enterobactin reduction (Fe(III)-unloading) | 2 Fe-enterobactin + Reduced FMN -> 2 Enterochelin + 2 Fe2+ + FMN C17H19N4O9P + 2 H+ | cytosol | - | k141_168_3 | -
FEENTERR3: Fe-enterobactin reduction (Fe(III)-unloading) | 2 Fe-enterobactin + Reduced riboflavin -> 2 Enterochelin + 2 Fe2+ + 2 H+ + Riboflavin C17H20N4O6 | cytosol | - | k141_168_3 | -
FEENTERR4: Fe-enterobactin reduction via nadph | 2 Fe-enterobactin + NADPH -> 2 Enterochelin + 2 Fe2+ + H+ + NADP+ | cytosol | - | k141_162_73 | -
FEENTERtex: Enterochelin transport (secretion periplasm) | Enterochelin [periplasm] + H+ [periplasm] -> Enterochelin [extracellular space] + H+ [cytosol] | several | - | k141_91_31 | -
FEOXAMabcpp: Ferroxamine transport via ABC system (periplasm) | ATP [cytosol] + Generic ferrioxamine-Fe-III [periplasm] + H2O [cytosol] -> ADP [cytosol] + Generic ferrioxamine-Fe-III [cytosol] + H+ [cytosol] + Phosphate [cytosol] | several | - | k141_208_51 or (k141_104_40 and k141_223_48) or (k141_208_49 and k141_208_50 and k141_208_51) | -
FEOXAMR1: Ferroxamine reductase | FADH2 + 2 Generic ferrioxamine-Fe-III -> FAD + 2 Fe2+ + 2 Ferroxamine minus Fe(3) + 2 H+ | cytosol | - | k141_146_28 or k141_223_25 | -
FEOXAMUtpp: Ferroxamine (minus Fe3) secretion (to periplasm) | Ferroxamine minus Fe(3) [cytosol] + H+ [periplasm] -> Ferroxamine minus Fe(3) [periplasm] + H+ [cytosol] | several | - | - | -
FEOXAMUtex: Ferroxamine (minus Fe3) secretion (to extracellular) | Ferroxamine minus Fe(3) [periplasm] + H+ [periplasm] -> Ferroxamine minus Fe(3) [extracellular space] + H+ [cytosol] | several | - | - | -
FEOXAMR2: Ferroxamine reductase | 2 Generic ferrioxamine-Fe-III + Reduced FMN -> 2 Fe2+ + 2 Ferroxamine minus Fe(3) + FMN C17H19N4O9P + 2 H+ | cytosol | - | k141_146_28 or k141_223_25 | -
FEOXAMR3: Ferroxamine reductase | 2 Generic ferrioxamine-Fe-III + Reduced riboflavin -> 2 Fe2+ + 2 Ferroxamine minus Fe(3) + 2 H+ + Riboflavin C17H20N4O6 | cytosol | - | k141_146_28 or k141_223_25 | -
HG2abcpp: Mercury (Hg+2) ABC transporter (periplasm) | ATP [cytosol] + H2O [cytosol] + Mercury charged 2 [cytosol] -> ADP [cytosol] + H+ [cytosol] + Mercury charged 2 [periplasm] + Phosphate [cytosol] | several | - | k141_20_40 | -
HG2t3pp: Mercury (Hg+2) transport out via proton antiport (periplasm) | H+ [periplasm] + Mercury charged 2 [cytosol] -> H+ [cytosol] + Mercury charged 2 [periplasm] | several | - | k141_171_53 | -
MG2tpp: Magnesium (+2) transport in via diffusion | Magnesium [periplasm] -> Magnesium [cytosol] | several | - | k141_146_2 or k141_215_9 | -
MG2uabcpp: Magnesium (Mg+2) ABC transporter (ubtake, periplasm) | ATP [cytosol] + H2O [cytosol] + Magnesium [periplasm] -> ADP [cytosol] + H+ [cytosol] + Magnesium [cytosol] + Phosphate [cytosol] | several | 3.6.3.2 | k141_199_109 or k141_71_11 | -
MOBDabcpp: Molybdate transport via ABC system (periplasm) | ATP [cytosol] + H2O [cytosol] + Molybdate [periplasm] -> ADP [cytosol] + H+ [cytosol] + Molybdate [cytosol] + Phosphate [cytosol] | several | 3.6.3.29 | k141_50_15 or (k141_50_15 and k141_50_16) or (k141_38_5 and k141_38_6 and k141_38_7) or (k141_50_14 and k141_50_15 and k141_50_16) or (k141_171_51 and k141_38_5 and k141_38_6 and k141_38_7) or (k141_38_5 and k141_38_6 and k141_38_7 and k141_38_8) | -
N2Otpp: Nitrious oxide transport (diffusion) | Nitrous oxide [periplasm] <-> Nitrous oxide [cytosol] | several | - | none (spontaneous) | -
NAt3_1p5pp: Sodium proton antiporter (H:NA is 1.5) (periplasm) | 3 H+ [periplasm] + 2 Sodium [cytosol] -> 3 H+ [cytosol] + 2 Sodium [periplasm] | several | - | k141_10_77 | -
NAt3_2pp: Sodium proton antiporter (H:NA is 2) (periplasm) | 2 H+ [periplasm] + Sodium [cytosol] -> 2 H+ [cytosol] + Sodium [periplasm] | several | - | k141_223_74 | -
NAt3pp: Sodium transport out via proton antiport (cytoplasm to periplasm) | H+ [periplasm] + Sodium [cytosol] -> H+ [cytosol] + Sodium [periplasm] | several | - | k141_10_44 or k141_10_71 or k141_176_38 or k141_40_13 or k141_45_104 | -
NH4tpp: Ammonia reversible transport (periplasm) | Ammonium [periplasm] <-> Ammonium [cytosol] | several | - | k141_45_78 (can also be spontaneous) | -
NOtpp: NO transport (diffusion) | Nitric oxide [periplasm] <-> Nitric oxide [cytosol] | several | - | none (spontaneous) | -
O2tpp: O2 transport via diffusion (periplasm) | O2 [periplasm] <-> O2 [cytosol] | several | - | none (spontaneous) | -
PIt2rpp: Phosphate reversible transport via symport (periplasm) | H+ [periplasm] + Phosphate [periplasm] -> H+ [cytosol] + Phosphate [cytosol] | several | - | k141_71_26 or k141_91_77 | -
PItpp: Phosphate export via facillated diffusion (periplasm) | Phosphate [cytosol] -> Phosphate [periplasm] | several | - | k141_203_10 | -
PIuabcpp: Phosphate transport via ABC system (uptake, periplasm) | ATP [cytosol] + H2O [cytosol] + Phosphate [periplasm] -> ADP [cytosol] + H+ [cytosol] + 2 Phosphate [cytosol] | several | 3.6.3.27 | (k141_217_2 and k141_217_3 and k141_217_4) or (k141_217_1 and k141_217_2 and k141_217_3 and k141_217_4) | -
SALCHS4FEabcpp: Salmochelin S4 Fe III transport via ABC system periplasm | ATP [cytosol] + H2O [cytosol] + Salmochelin-S4-Fe-III [periplasm] -> ADP [cytosol] + H+ [cytosol] + Phosphate [cytosol] + Salmochelin-S4-Fe-III [cytosol] | several | - | k141_168_11 and k141_168_7 and k141_168_8 and k141_168_9 | -
SALCHS4FER1: Salmochelin S4 Fe III reduction Fe III unloading | FADH2 + 2 Salmochelin-S4-Fe-III -> FAD + 2 Fe2+ + 4 H+ + 2 Salmochelin-S4 | cytosol | - | - | -
SALCHS4tex: Salmochelin S4 transport secretion periplasm | H+ [periplasm] + Salmochelin-S4 [periplasm] -> H+ [cytosol] + Salmochelin-S4 [extracellular space] | several | - | - | -
SELTt: Selenite transport via diffusion, cytosol | Selenite [extracellular space] <-> Selenite [cytosol] | several | - | - | -
SELabcpp: Selenatenate transport via ABC system (periplasm) | ATP [cytosol] + H2O [cytosol] + Selenate [periplasm] -> ADP [cytosol] + H+ [cytosol] + Phosphate [cytosol] + Selenate [cytosol] | several | - | (k141_171_51 and k141_38_5 and k141_38_7) or (k141_29_25 and k141_29_26 and k141_29_28) or (k141_89_5 and k141_89_6 and k141_89_8) or (k141_171_51 and k141_38_5 and k141_38_6 and k141_38_7) or (k141_38_5 and k141_38_6 and k141_38_7 and k141_38_8) | -
SELR: Selenate reductase | Menaquinol 8 + Selenate -> H2O + Menaquinone 8 + Selenite | cytosol | - | k141_153_18 or (k141_85_45 and k141_85_46) or (k141_85_43 and k141_85_44 and k141_85_45 and k141_85_46) | -
SELtpp: Selenate transport via proton symport (periplasm) | 2 H+ [periplasm] + Selenate [periplasm] -> 2 H+ [cytosol] + Selenate [cytosol] | several | - | k141_38_5 and k141_38_6 and k141_38_7 and k141_38_8 | -
SLNTabcpp: Selenite ABC transporter (periplasm) | ATP [cytosol] + H2O [cytosol] + Selenite [periplasm] -> ADP [cytosol] + H+ [cytosol] + Phosphate [cytosol] + Selenite [cytosol] | several | - | (k141_171_51 and k141_38_5 and k141_38_6 and k141_38_7) or (k141_38_5 and k141_38_6 and k141_38_7 and k141_38_8) | -
SLNTtpp: Selenite transport via proton symport (periplasm) | H+ [periplasm] + Selenite [periplasm] -> H+ [cytosol] + Selenite [cytosol] | several | - | k141_38_5 and k141_38_6 and k141_38_7 and k141_38_8 | -
SO4t2pp: Sulfate transport in via proton symport (periplasm to cytoplasm) | H+ [periplasm] + Sulfate [periplasm] -> H+ [cytosol] + Sulfate [cytosol] | several | - | k141_10_55 or k141_47_5 | -
SULabcpp: Sulfate transport via ABC system (periplasm) | ATP [cytosol] + H2O [cytosol] + Sulfate [periplasm] -> ADP [cytosol] + H+ [cytosol] + Phosphate [cytosol] + Sulfate [cytosol] | several | 3.6.3.25 | (k141_38_5 and k141_38_6 and k141_38_7) or (k141_50_14 and k141_50_15 and k141_50_16) or (k141_171_51 and k141_38_5 and k141_38_6 and k141_38_7) or (k141_38_5 and k141_38_6 and k141_38_7 and k141_38_8) | -
TSULabcpp: Thiosulfate transport via ABC system (periplasm) | ATP [cytosol] + H2O [cytosol] + Thiosulfate [periplasm] -> ADP [cytosol] + H+ [cytosol] + Phosphate [cytosol] + Thiosulfate [cytosol] | several | 3.6.3.25 | (k141_38_5 and k141_38_6 and k141_38_7) or (k141_171_51 and k141_38_5 and k141_38_6 and k141_38_7) or (k141_38_5 and k141_38_6 and k141_38_7 and k141_38_8) | -
CD2abcpp: Cadmium (Cd+2) ABC transporter (periplasm) | ATP [cytosol] + Cadmium [cytosol] + H2O [cytosol] -> ADP [cytosol] + Cadmium [periplasm] + H+ [cytosol] + Phosphate [cytosol] | several | 3.6.3.3, 3.6.3.46 | k141_20_40 | -
CD2tpp: Cadmium (+2) transport in via permease (no H+) | Cadmium [periplasm] -> Cadmium [cytosol] | several | - | k141_91_27 | -
CD2t3pp: Cadmium (Cd+2) transport out via proton antiport (periplasm) | Cadmium [cytosol] + H+ [periplasm] -> Cadmium [periplasm] + H+ [cytosol] | several | - | k141_171_53 or k141_50_3 | -
CLt3_2pp: Chloride transport out via proton antiport (2:1) (periplasm) | 2 Chloride [cytosol] + H+ [periplasm] -> 2 Chloride [periplasm] + H+ [cytosol] | several | - | k141_208_47 or k141_85_48 | -
CLtipp: Chloride ion transport in via diffusion (periplasm) | Chloride [periplasm] -> Chloride [cytosol] | several | - | k141_85_48 | -
COBALT2abcpp: Cobalt (Co+2) ABC transporter (periplasm) | ATP [cytosol] + Co2+ [cytosol] + H2O [cytosol] -> ADP [cytosol] + Co2+ [periplasm] + H+ [cytosol] + Phosphate [cytosol] | several | - | k141_20_40 or (k141_104_11 and k141_153_70) | -
COBALT2tpp: Cobalt transport in via permease (no H+) | Co2+ [periplasm] -> Co2+ [cytosol] | several | - | k141_146_2 or k141_215_9 or k141_91_27 | -
COBALT2t3pp: Cobalt (Co+2) transport out via proton antiport (periplasm) | Co2+ [cytosol] + H+ [periplasm] -> Co2+ [periplasm] + H+ [cytosol] | several | - | k141_171_53 or k141_50_3 | -
Cobalt2abcppI: Cobalt II transport via ABC system periplasm I | ATP [cytosol] + Co2+ [periplasm] + H2O [cytosol] -> ADP [cytosol] + Co2+ [cytosol] + H+ [cytosol] + Phosphate [cytosol] | several | - | k141_118_75 or k141_153_70 or (k141_104_11 and k141_153_70) | -
Kabcpp: Potassium ABC transporter (periplasm) | ATP [cytosol] + H2O [cytosol] + Potassium [periplasm] -> ADP [cytosol] + H+ [cytosol] + Potassium [cytosol] + Phosphate [cytosol] | several | 3.6.3.10, 3.6.3.12 | (k141_168_108 and k141_168_109 and k141_168_110) or (k141_168_107 and k141_168_108 and k141_168_109 and k141_168_110) | -
Kt3pp: Potassium transport out via proton antiport (periplasm) | H+ [periplasm] + Potassium [cytosol] -> H+ [cytosol] + Potassium [periplasm] | several | - | k141_10_44 or k141_10_71 or k141_176_38 or k141_40_13 or k141_43_89 or k141_45_104 or k141_46_8 | -
Kt2pp: Potassium transport in via proton symport (periplasm) | H+ [periplasm] + Potassium [periplasm] -> H+ [cytosol] + Potassium [cytosol] | several | - | k141_10_9 or k141_229_11 or k141_98_1 or (k141_146_33 and k141_229_11) or (k141_215_60 and k141_229_11) or (k141_146_33 and k141_215_60 and k141_229_11) | -
MN2t3pp: Manganese (Mn+2) transport out via proton antiport (periplasm) | H+ [periplasm] + Manganese [cytosol] -> H+ [cytosol] + Manganese [periplasm] | several | - | k141_171_53 or k141_50_3 | -
MN2tpp: Manganese transport in via permease (no H+) | Manganese [periplasm] -> Manganese [cytosol] | several | - | k141_91_27 | -
MNabc_1: Manganese Mn2 transport via ABC system periplasm | ATP [cytosol] + H2O [cytosol] + Manganese [periplasm] -> ADP [cytosol] + H+ [cytosol] + Manganese [cytosol] + Phosphate [cytosol] | several | 3.6.3.35 | k141_102_103 or (k141_102_102 and k141_102_103) or (k141_15_24 and k141_15_25 and k141_15_26) or (k141_15_24 and k141_15_25 and k141_15_26 and k141_15_27) | -
NI2abcpp: Nickle (Ni+2) ABC transporter (periplasm) | ATP [cytosol] + H2O [cytosol] + Nickel [cytosol] -> ADP [cytosol] + H+ [cytosol] + Nickel [periplasm] + Phosphate [cytosol] | several | 3.6.3.24 | k141_20_40 or k141_20_50 or k141_20_51 | -
NI2tpp: Nickel (+2) transport in via permease (no H+) | Nickel [periplasm] -> Nickel [cytosol] | several | - | k141_146_2 or k141_215_9 | -
NI2t3pp: Nickle (Ni+2) transport out via proton antiport (periplasm) | H+ [periplasm] + Nickel [cytosol] -> H+ [cytosol] + Nickel [periplasm] | several | - | k141_171_53 or k141_50_3 | -
NI2uabcpp: Nickel transport via ABC system (uptake, periplasm) | ATP [cytosol] + H2O [cytosol] + Nickel [periplasm] -> ADP [cytosol] + H+ [cytosol] + Nickel [cytosol] + Phosphate [cytosol] | several | 3.6.3.24 | k141_199_109 or k141_20_47 or (k141_104_11 and k141_153_70) or (k141_20_47 and k141_20_48 and k141_20_49 and k141_20_50 and k141_20_51) | -
NO2t2rpp: Nitrite transport in via proton symport, reversible (periplasm) | H+ [periplasm] + Nitrite [periplasm] -> H+ [cytosol] + Nitrite [cytosol] | several | - | k141_103_26 or k141_10_36 or k141_40_30 or k141_46_77 | -
NO3t7pp: Nitrate transport in via nitrite antiport (periplasm) | Nitrite [cytosol] + Nitrate [periplasm] -> Nitrite [periplasm] + Nitrate [cytosol] | several | - | k141_103_26 or k141_10_36 | -
ZN2abcpp: Zinc (Zn+2) ABC transporter, efflux (periplasm) | ATP [cytosol] + H2O [cytosol] + Zinc [cytosol] -> ADP [cytosol] + H+ [cytosol] + Phosphate [cytosol] + Zinc [periplasm] | several | 3.6.3.5 | k141_20_40 | -
ZN2tpp: Zinc transport in via permease (no H+) | Zinc [periplasm] -> Zinc [cytosol] | several | - | k141_91_27 | -
ZN2t3pp: Zinc (Zn+2) transport out via proton antiport (periplasm) | H+ [periplasm] + Zinc [cytosol] -> H+ [cytosol] + Zinc [periplasm] | several | - | k141_171_53 or k141_50_3 | -
ZNabcpp: Zinc (Zn+2) transport via ABC system (periplasm) | ATP [cytosol] + H2O [cytosol] + Zinc [periplasm] -> ADP [cytosol] + H+ [cytosol] + Phosphate [cytosol] + Zinc [cytosol] | several | 3.6.3.5 | k141_102_103 or (k141_102_102 and k141_102_103) or (k141_102_102 and k141_102_104) or (k141_102_102 and k141_102_103 and k141_102_104) | -

Genes: k141_113_14, k141_10_176, k141_71_15, k141_10_44, k141_62_21, k141_20_40, k141_171_53, k141_50_3, k141_91_27, k141_208_47, k141_85_48, k141_104_11, k141_153_70, k141_146_2, k141_215_9, k141_43_17, k141_45_110, k141_104_86, k141_215_43, k141_118_75, k141_168_11, k141_168_7, k141_168_8, k141_168_9, k141_10_7, k141_118_119, k141_91_60, k141_91_61, k141_168_2, k141_168_3, k141_29_27, k141_40_71, k141_15_24, k141_15_25, k141_15_26, k141_15_27, k141_46_105, k141_162_73, k141_208_51, k141_104_40, k141_223_48, k141_208_49, k141_208_50, k141_60_6, k141_60_7, k141_60_8, k141_60_9, k141_104_85, k141_69_5, k141_38_5, k141_43_69, k141_91_113, k141_91_31, k141_146_28, k141_223_25, k141_229_58, k141_168_108, k141_168_109, k141_168_110, k141_168_107, k141_10_9, k141_229_11, k141_98_1, k141_146_33, k141_215_60, k141_10_71, k141_176_38, k141_40_13, k141_43_89, k141_45_104, k141_46_8, k141_199_109, k141_71_11, k141_102_103, k141_102_102, k141_50_15, k141_50_16, k141_38_6, k141_38_7, k141_50_14, k141_171_51, k141_38_8, k141_10_77, k141_223_74, k141_45_78, k141_20_50, k141_20_51, k141_20_47, k141_20_48, k141_20_49, k141_103_26, k141_10_36, k141_40_30, k141_46_77, k141_71_26, k141_91_77, k141_203_10, k141_217_2, k141_217_3, k141_217_4, k141_217_1, k141_153_18, k141_85_45, k141_85_46, k141_85_43, k141_85_44, k141_29_25, k141_29_26, k141_29_28, k141_89_5, k141_89_6, k141_89_8, k141_10_55, k141_47_5, k141_102_104